One subsystem of AGORA2 Staphylococcus aureus M0799, a genome-scale metabolic model of Staphylococcus aureus M0799, version 2.01: 7 reactions and 8 genes.

1. 1-pyrroline-5-carboxylate dehydrogenase, EC 1.5.1.12
   1-Pyrroline-5-carboxylate + 2 H2O + NAD+ -> L-glutamate + H+ + NADH  (cytosol)
   Genes: U3I_RS07190
   MetaNetX MNXR69619

2. Glutamine Synthetase, EC 6.3.1.2
   ATP + L-glutamate + Ammonium -> ADP + L-glutamine + H+ + phosphate  (cytosol)
   Genes: 1158698.3.2095_18.peg
   Rhea 16172; KEGG R00253; MetaNetX MNXR100024

3. L-Glutamate:NADP+ oxidoreductase (transaminating), EC 1.4.1.13
   2 L-glutamate + NADP+ <-> 2-Oxoglutarate + L-glutamine + H+ + NADPH  (cytosol)
   Genes: U3I_RS10260 and U3I_RS10265
   MetaNetX MNXR31609

4. D-alanine transaminase, EC 2.6.1.21
   2-Oxoglutarate + D-alanine <-> D-Glutamate + Pyruvate  (cytosol)
   Genes: U3I_RS17125
   MetaNetX MNXR629

5. glutamate racemase, EC 5.1.1.3
   D-Glutamate <-> L-glutamate  (cytosol)
   Genes: 1158698.3.1879.peg
   MetaNetX MNXR31606

6. glutamate synthase (NADH2), EC 1.4.1.13
   2-Oxoglutarate + L-glutamine + H+ + NADH -> 2 L-glutamate + NAD+  (cytosol)
   Genes: 1158698.3.1211_1.peg or 1158698.3.1212_2.peg
   MetaNetX MNXR31608

7. 1-pyrroline-5-carboxylate dehydrogenase, EC 1.5.1.12
   L-Glutamate 5-semialdehyde + H2O + NAD+ -> L-glutamate + 2 H+ + NADH  (cytosol)
   Genes: U3I_RS07190
   MetaNetX MNXR32297

Subsystem: Glutamate metabolism